One subsystem of KBase model GCF_000014765.1, a genome-scale metabolic model of Nitrosomonas eutropha C91: 9 reactions and 9 genes.
The model file names no subsystems; reactions are grouped by the subsystem or pathway that their identifiers have in BiGG, VMH, KEGG or MetaCyc, so a group may be only a fragment of its pathway.

1. NADPH:NAD+ oxidoreductase (B-specific), EC 1.6.1.1, 1.6.1.2, 1.6.1.3
   NAD + NADPH <=> NADH + NADP  (cytosol)
   Genes: (NEUT_RS06065 and NEUT_RS06060) or NEUT_RS06070

2. ATP:NAD+ 2'-phosphotransferase, EC 2.7.1.23
   ATP + NAD <=> NADP + ADP + H+  (cytosol)
   Genes: NEUT_RS03905

3. L-aspartate:oxygen oxidoreductase, EC 1.4.3.16
   O2 + L-Aspartate => H2O2 + H+ + Iminoaspartate  (cytosol)
   Genes: NEUT_RS10175

4. glycerone phosphate:iminosuccinate alkyltransferase (cyclizing), EC 2.5.1.72
   Glycerone-phosphate + Iminoaspartate => 2 H2O + Phosphate + Quinolinate  (cytosol)
   Genes: NEUT_RS11665

5. Nicotinate-nucleotide:pyrophosphate phosphoribosyltransferase (carboxylating), EC 2.4.2.19
   H+ + PRPP + Quinolinate => CO2 + PPi + Nicotinate ribonucleotide  (cytosol)
   Genes: NEUT_RS03740

6. ATP:nicotinamide-nucleotide adenylyltransferase, EC 2.7.7.1, 2.7.7.18
   ATP + Nicotinate ribonucleotide <=> PPi + Deamido-NAD  (cytosol)
   Genes: NEUT_RS08155

7. Deamido-NAD+:L-glutamine amido-ligase (AMP-forming), EC 6.3.5.1
   H2O + ATP + L-Glutamine + Deamido-NAD => NAD + PPi + AMP + L-Glutamate + 2 H+  (cytosol)
   Genes: NEUT_RS10195

8. deamido-NAD+:ammonia ligase (AMP-forming), EC 6.3.1.5, 6.3.5.1
   ATP + NH3 + Deamido-NAD => NAD + PPi + AMP + 2 H+  (cytosol)
   Genes: NEUT_RS10195

9. Nicotinate D-ribonucleotide:diphosphate phosphoribosyltransferase, EC 2.4.2.11
   PRPP + Niacin => PPi + Nicotinate ribonucleotide  (cytosol)

Genes: NEUT_RS11665, NEUT_RS10195, NEUT_RS03740, NEUT_RS08155, NEUT_RS06065, NEUT_RS06060, NEUT_RS06070, NEUT_RS03905, NEUT_RS10175

Subsystem: Nicotinate and nicotinamide metabolism